One carbon pool by folate in Francisella tularensis subsp. mediasiatica (strain FSC147)
Subsystem of Path2Models BMID000000140947, a genome-scale metabolic model of Francisella tularensis subsp. mediasiatica (strain FSC147). It holds 20 reactions and 10 genes.
The model assigns no subsystems; reactions are grouped by the KEGG pathway of their KEGG reaction, so a group may be only a fragment of its pathway. Arrows are two-way because the pipeline did not curate directions.

1. 5,10-Methylenetetrahydrofolate:dUMP C-methyltransferase, EC 2.1.1.45
   (6R)-5,10-methylenetetrahydrofolate + dUMP <-> dTMP + dihydrofolate(2-)  (intracellular)
   Genes: FTM_0714
   KEGG R02101

2. 5,6,7,8-tetrahydrofolate:NAD+ oxidoreductase, EC 1.5.1.3
   H(+) + NADH(2-) + dihydrofolate(2-) <-> (6S)-5,6,7,8-tetrahydrofolate + NAD(+)  (intracellular)
   Genes: FTM_1540
   KEGG R00936

3. dihydrofolate:NAD+ oxidoreductase, EC 1.5.1.3
   H(+) + NADH(2-) + folate <-> dihydrofolate(2-) + NAD(+)  (intracellular)
   Genes: FTM_1540
   KEGG R02235

4. 5,6,7,8-tetrahydrofolate:NADP+ oxidoreductase, EC 1.5.1.3
   H(+) + dihydrofolate(2-) + NADPH <-> NADP(+) + (6S)-5,6,7,8-tetrahydrofolate  (intracellular)
   Genes: FTM_1540
   KEGG R00939

5. dihydrofolate:NADP+ oxidoreductase, EC 1.5.1.3
   H(+) + NADPH + folate <-> dihydrofolate(2-) + NADP(+)  (intracellular)
   Genes: FTM_1540
   KEGG R02236

6. 5,10-methylenetetrahydrofolate:NADP+ oxidoreductase, EC 1.5.1.5
   (6R)-5,10-methylenetetrahydrofolate + NADP(+) <-> (6R)-5,10-methenyltetrahydrofolate + NADPH  (intracellular)
   Genes: FTM_0480
   KEGG R01220

7. R04326, EC 2.1.2.2
   H2O + N(1)-(5-phospho-D-ribosyl)glycinamide(1-) + (6R)-5,10-methenyltetrahydrofolate <-> 2 H(+) + N(2)-formyl-N(1)-(5-phospho-D-ribosyl)glycinamide(2-) + (6S)-5,6,7,8-tetrahydrofolate  (intracellular)
   Genes: FTM_0063 or FTM_0483
   KEGG R04326

8. 10-Formyltetrahydrofolate:5'-phosphoribosylglycinamide formyltransferase, EC 2.1.2.2
   H(+) + N(2)-formyl-N(1)-(5-phospho-D-ribosyl)glycinamide(2-) + (6S)-5,6,7,8-tetrahydrofolate <-> 10-formyltetrahydrofolate(2-) + N(1)-(5-phospho-D-ribosyl)glycinamide(1-)  (intracellular)
   Genes: FTM_0063 or FTM_0483 or FTM_1640
   KEGG R04325

9. 10-Formyltetrahydrofolate:5'-phosphoribosyl-5-amino-4-imidazolecarboxamide formyltransferase, EC 2.1.2.3
   10-formyltetrahydrofolate(2-) + 5-amino-1-(5-phospho-D-ribosyl)imidazole-4-carboxamide(2-) <-> 5-formamido-1-(5-phospho-D-ribosyl)imidazole-4-carboxamide(2-) + (6S)-5,6,7,8-tetrahydrofolate  (intracellular)
   Genes: FTM_1640 or FTM_0063 or FTM_0483
   KEGG R04560

10. 5,10-Methylenetetrahydrofolate:glycine hydroxymethyltransferase, EC 2.1.2.1
   (6R)-5,10-methylenetetrahydrofolate + H2O + glycine <-> L-serine + (6S)-5,6,7,8-tetrahydrofolate  (intracellular)
   Genes: FTM_0860 or FTM_0563
   KEGG R00945

11. S-aminomethyldihydrolipoylprotein:(6S)-tetrahydrofolate aminomethyltransferase (ammonia-forming), EC 2.1.2.10
   NH4(+) + dihydrolipoylprotein + (6R)-5,10-methylenetetrahydrofolate <-> (6S)-5,6,7,8-tetrahydrofolate + S(8)-aminomethyldihydrolipoylprotein  (intracellular)
   Genes: FTM_0563 or FTM_0860
   KEGG R04125

12. 10-Formyltetrahydrofolate:L-methionyl-tRNA N-formyltransferase, EC 2.1.2.9
   (6S)-5,6,7,8-tetrahydrofolate + N-formylmethionyl-tRNA(fMet) <-> 10-formyltetrahydrofolate(2-) + Met-tRNA(Met)  (intracellular)
   Genes: FTM_0883
   KEGG R03940

13. 5,10-Methenyltetrahydrofolate 5-hydrolase (decyclizing), EC 3.5.4.9, 6.3.4.3
   H2O + (6R)-5,10-methenyltetrahydrofolate <-> H(+) + 10-formyltetrahydrofolate(2-)  (intracellular)
   Genes: FTM_0480
   KEGG R01655

14. Formate:tetrahydrofolate ligase (ADP-forming), EC 3.5.4.9, 6.3.4.3
   ATP + formate + (6S)-5,6,7,8-tetrahydrofolate <-> 10-formyltetrahydrofolate(2-) + ADP + phosphate  (intracellular)
   Genes: FTM_0063 or FTM_0483 or FTM_1640
   KEGG R00943

15. 5,6,7,8-tetrahydrofolate:NAD+ oxidoreductase, EC 1.5.1.3
   2 H(+) + 2 NADH(2-) + folate <-> (6S)-5,6,7,8-tetrahydrofolate + 2 NAD(+)  (intracellular)
   Genes: FTM_1540
   KEGG R00937

16. 5,10-methylenetetrahydrofolate:NAD+ oxidoreductase, EC 1.5.1.15, 1.5.1.5
   (6R)-5,10-methylenetetrahydrofolate + NAD(+) <-> NADH(2-) + (6R)-5,10-methenyltetrahydrofolate  (intracellular)
   Genes: FTM_0480
   KEGG R01218

17. 5-Formyltetrahydrofolate cyclo-ligase (ADP-forming), EC 6.3.3.2
   H(+) + ATP + 5-Formyltetrahydrofolate <-> H(+) + (6R)-5,10-methenyltetrahydrofolate + ADP + phosphate  (intracellular)
   Genes: FTM_0723
   KEGG R02301

18. S-Aminomethyldihydrolipoylprotein:(6S)-tetrahydrofolate aminomethyltransferase (ammonia-forming), EC 2.1.2.10
   H2O + (6R)-5,10-methenyltetrahydrofolate <-> H(+) + 5-Formyltetrahydrofolate  (intracellular)
   Genes: FTM_0563
   KEGG R02300

19. 5,6,7,8-tetrahydrofolate:NADP+ oxidoreductase, EC 1.5.1.3
   2 H(+) + 2 NADPH + folate <-> 2 NADP(+) + (6S)-5,6,7,8-tetrahydrofolate  (intracellular)
   Genes: FTM_1540
   KEGG R00940

20. 5,10-Methylenetetrahydrofolate:D-alanine 2-hydroxymethyltransferase, EC 2.1.2.7
   D-alanine zwitterion + (6R)-5,10-methylenetetrahydrofolate + H2O <-> 2-methylserine zwitterion + (6S)-5,6,7,8-tetrahydrofolate  (intracellular)
   Genes: FTM_0563 or FTM_0860
   KEGG R01225